One subsystem of AGORA2 Moraxella catarrhalis BC7, a genome-scale metabolic model of Moraxella catarrhalis BC7, version 2.01: 14 reactions and 12 genes.
Reactions are grouped by the subsystem they have in other AGORA2 strains.

reaction | equation | compartment | EC | gene rule | PMID
ATP:2-deoxy-5-hydroxymethylcytidine-5-diphosphate phosphotransferase | 2-Deoxy-5-hydroxymethylcytidine-5-diphosphate + ATP <-> 2-Deoxy-5-hydroxymethylcytidine-5-triphosphate + ADP | cytoplasm | - | ndk | -
ATP:5-hydroxymethyldeoxycytidylate phosphotransferase | 2-Deoxy-5-hydroxymethylcytidine-5-diphosphate + ADP <-> 2-Deoxy-5-hydroxymethylcytidine 5-phosphate + ATP | cytoplasm | - | WP_050812405.1 | -
dCMP deaminase irreversible | dCMP + H2O + H+ -> dUMP + Ammonium | cytoplasm | - | WP_036378311.1 | -
5-Nucleotidase (dUMP) | dUMP + H2O -> Deoxyuridine + phosphate | cytoplasm | 3.1.3.5, 3.1.3.89 | E9S_RS03340 or DQN50_RS01505 | -
Dihydropyrimidinase (5, 6-Dihydrouracil) | 5,6-dihydrouracil + H2O -> N-carbamoyl-beta-alaninate + H+ | cytoplasm | 3.5.2.2 | E9S_RS07610 | -
Dihydropyrimidinase (Dihydrothymine) | 5,6-dihydrothymine + H2O -> 3-Ureidoisobutyrate + H+ | cytoplasm | 3.5.2.2 | E9S_RS07610 | -
DUTP Diphosphatase | dUTP + H2O -> dUMP + H+ + Diphosphate | cytoplasm | 3.6.1.-, 3.6.1.23, 3.6.1.9 | E9S_RS08300 or WP_003660256.1 or WP_003670113.1 or E9S_RS06845 | -
5-Nucleotidase (dCMP) | dCMP + H2O -> Deoxycytidine + phosphate | cytoplasm | 3.1.3.5, 3.1.3.89 | DQN50_RS01505 or E9S_RS03340 | -
Deoxycytidine Deaminase | Deoxycytidine + H2O + H+ -> Deoxyuridine + Ammonium | cytoplasm | 3.5.4.5 | E9S_RS04140 | -
5-Nucleotidase (CMP) | CMP + H2O -> Cytidine + phosphate | cytoplasm | 3.1.3.5, 3.1.3.91 | E9S_RS03340 or DQN50_RS01505 | -
Cytidine Deaminase | Cytidine + H2O + H+ -> Ammonium + Uridine | cytoplasm | 3.5.4.5 | E9S_RS04140 | -
5-Nucleotidase (dTMP) | dTMP + H2O -> phosphate + Thymidine | cytoplasm | 3.1.3.35, 3.1.3.5, 3.1.3.89 | E9S_RS03340 or DQN50_RS01505 | -
P1,P4-Bis(5-nucleosyl)-tetraphosphate nucleotidohydrolase | H2O + P1,P4-Bis(5-uridyl) tetraphosphate; UppppU <-> 2 H+ + UMP + UTP | cytoplasm | 3.6.1.17 | E9S_RS02625 | -
5-Nucleotidase (UMP) | H2O + UMP -> phosphate + Uridine | cytoplasm | 3.1.3.5 | DQN50_RS01505 or E9S_RS03340 | -

Genes: ndk, WP_050812405.1, E9S_RS04140, WP_036378311.1, E9S_RS07610, E9S_RS08300, WP_003660256.1, WP_003670113.1, E9S_RS06845, E9S_RS03340, DQN50_RS01505, E9S_RS02625

Subsystem: Pyrimidine catabolism